Transport, extracellular in an organism or community that the file does not name
Subsystem of C_leptum (behzadk/ParaGEM), a genome-scale metabolic model of an organism or community that the file does not name. It holds 30 reactions and 11 genes.
The model file names no subsystems; reactions are grouped by the subsystem or pathway that their identifiers have in BiGG, VMH, KEGG or MetaCyc, so a group may be only a fragment of its pathway.

1. Acetaldehyde reversible transport (ACALDt)
   Acetaldehyde [extracellular space] ⇌ Acetaldehyde [cytosol]
   Genes: none (spontaneous)

2. N-acetylneuraminate proton symport (ACNAMt2)
   N-Acetylneuraminate [extracellular space] + H+ [extracellular space] → N-Acetylneuraminate [cytosol] + H+ [cytosol]

3. L alanine reversible transport via proton symport (ALAt2r)
   L-Alanine [extracellular space] + H+ [extracellular space] ⇌ L-Alanine [cytosol] + H+ [cytosol]
   Genes: EDO62801_1

4. Alanine-Sodium symporter (ALAt4)
   L-Alanine [extracellular space] + Sodium [extracellular space] → L-Alanine [cytosol] + Sodium [cytosol]
   Genes: EDO61527_1 or EDO62801_1

5. D arabinose reversible transport (ARAB_Dt)
   D Arabinose [extracellular space] ⇌ D Arabinose [cytosol]

6. Benzoate transport (diffusion) (BZt)
   Benzoate [extracellular space] ⇌ Benzoate [cytosol]
   Genes: none (spontaneous)

7. Lysine/Cadaverine antiporter (CADVt)
   1,5-Diaminopentane [cytosol] + H+ [extracellular space] + L-Lysine [extracellular space] → H+ [cytosol] + L-Lysine [cytosol] + 1,5-Diaminopentane [extracellular space]

8. Choline transport via proton symport (CHLt2)
   Choline [extracellular space] + H+ [extracellular space] ⇌ Choline [cytosol] + H+ [cytosol]

9. CO2 transporter via diffusion (CO2t)
   CO2 [extracellular space] ⇌ CO2 [cytosol]
   Genes: none (spontaneous)

10. D lactate transport via proton symport (D_LACt2)
   H+ [extracellular space] + D-Lactate [extracellular space] ⇌ H+ [cytosol] + D-Lactate [cytosol]

11. Deoxyribose transport via ABC system (DRIBabc)
   ATP [cytosol] + H2O [cytosol] + Deoxyribose [extracellular space] → ADP [cytosol] + H+ [cytosol] + Phosphate [cytosol] + Deoxyribose [cytosol]

12. L-fucose transport via proton symport (FUCt)
   L-Fucose [extracellular space] + H+ [extracellular space] ⇌ L-Fucose [cytosol] + H+ [cytosol]

13. D glucosamine 6 phosphate reversible uniport (GAM6Pt)
   D-Glucosamine 6-phosphate [extracellular space] ⇌ D-Glucosamine 6-phosphate [cytosol]

14. Glycolate transport via proton symport, reversible (GLYCLTt2r)
   Glycolate [extracellular space] + H+ [extracellular space] ⇌ Glycolate [cytosol] + H+ [cytosol]

15. Glycine reversible transport via proton symport (GLYt2r)
   Glycine [extracellular space] + H+ [extracellular space] ⇌ Glycine [cytosol] + H+ [cytosol]
   Genes: EDO62801_1

16. Guanine reversible transport via proton symport (GUAt2r)
   Guanine [extracellular space] + H+ [extracellular space] → Guanine [cytosol] + H+ [cytosol]
   Genes: EDO59687_1

17. H2O transport via diffusion (H2Ot)
   H2O [extracellular space] ⇌ H2O [cytosol]
   Genes: none (spontaneous)

18. H2St
   Hydrogen sulfide [extracellular space] ⇌ Hydrogen sulfide [cytosol]
   Genes: none (spontaneous)

19. Hypoxanthine reversible transport via proton symport (HXANt2r)
   H+ [extracellular space] + Hypoxanthine [extracellular space] → H+ [cytosol] + Hypoxanthine [cytosol]
   Genes: EDO59687_1

20. Potassium reversible transport  via proton symport (Kt2r)
   H+ [extracellular space] + Potassium [extracellular space] → H+ [cytosol] + Potassium [cytosol]
   Genes: EDO62826_1

21. Maltotetraose transport via ABC system (MALTTTRabc), EC 3.6.3
   ATP [cytosol] + H2O [cytosol] + Maltotetraose [extracellular space] → ADP [cytosol] + H+ [cytosol] + Maltotetraose [cytosol] + Phosphate [cytosol]
   Genes: EDO59979_1 and EDO61830_1 and EDO62442_1

22. Ammonia reversible transport (NH4t)
   Ammonium [extracellular space] ⇌ Ammonium [cytosol]
   Genes: EDO61131_1 (can also be spontaneous)

23. NO transport (diffusion) (NOt)
   Nitric oxide [extracellular space] ⇌ Nitric oxide [cytosol]

24. Phosphate reversible transport via symport (PIt2r)
   H+ [extracellular space] + Phosphate [extracellular space] ⇌ H+ [cytosol] + Phosphate [cytosol]
   Genes: EDO62326_1

25. Pantothenate reversible transport via proton symport (PNTOt2)
   H+ [extracellular space] + (R)-Pantothenate [extracellular space] ⇌ H+ [cytosol] + (R)-Pantothenate [cytosol]

26. L proline reversible transport via proton symport (PROt2r)
   H+ [extracellular space] + L-Proline [extracellular space] ⇌ H+ [cytosol] + L-Proline [cytosol]
   Genes: EDO59646_1 or EDO61652_1

27. Na+/Proline-L symporter (PROt4)
   Sodium [extracellular space] + L-Proline [extracellular space] → Sodium [cytosol] + L-Proline [cytosol]
   Genes: EDO61652_1

28. Pyridoxine transport via diffusion (PYDXNtr)
   Pyridoxine [extracellular space] ⇌ Pyridoxine [cytosol]

29. Spermidine transport out via proton antiport (SPMDt3)
   Spermidine [cytosol] + H+ [extracellular space] → H+ [cytosol] + Spermidine [extracellular space]

30. Thiamine transport in via proton symport (THMt2)
   H+ [extracellular space] + Thiamin [extracellular space] → H+ [cytosol] + Thiamin [cytosol]